Bacteroides ovatus ATCC 8483 (cgj-tang/MAMBO_MCMC_run): Nucleotide interconversion
Organism: Bacteroides ovatus ATCC 8483
15 reactions and 9 genes.
The model file names no subsystems; reactions are grouped by the subsystem or pathway that their identifiers have in BiGG, VMH, KEGG or MetaCyc, so a group may be only a fragment of its pathway.

1. 2,3-Cyclic UMP 3-nucleotidohydrolase, EC 3.1.4.16
   2',3'-cyclic UMP(1-) + H2O -> 3'-UMP(2-) + H+  (cytosol)
   Genes: 0000000.0.peg.1849 or 0000000.0.peg.4468

2. 2,3-Cyclic CMP 3-nucleotidohydrolase, EC 3.1.4.16
   2,3-Cyclic CMP + H2O -> 3-cmp + H+  (cytosol)
   Genes: 0000000.0.peg.1849 or 0000000.0.peg.4468

3. 2,3-Cyclic AMP 3-nucleotidohydrolase, EC 3.1.4.16
   2,3-Cyclic AMP + H2O -> 3'-AMP(2-) + H+  (cytosol)
   Genes: 0000000.0.peg.1849 or 0000000.0.peg.4468

4. 2,3-Cyclic GMP 3-nucleotidohydrolase, EC 3.1.4.16
   2,3-Cyclic GMP + H2O -> 3-GMP + H+  (cytosol)
   Genes: 0000000.0.peg.1849 or 0000000.0.peg.4468

5. adenylate kinase (dTTP)
   AMP + dTTP <-> ADP + dTDP  (cytosol)
   Genes: 411476.11.peg.4443

6. adenylate kinase (dUTP)
   AMP + dUTP <-> ADP + dUDP  (cytosol)
   Genes: 411476.11.peg.4443

7. ATP:dUMP phosphotransferase, EC 3.2.1.18
   ATP + dUMP <-> ADP + dUDP  (cytosol)
   Genes: 0000000.0.peg.2602

8. adenylate kinase (CTP)
   AMP + CTP <-> ADP + CDP  (cytosol)
   Genes: 411476.11.peg.4443

9. adenylate kinase (dATP)
   AMP + dATP <-> ADP + dADP  (cytosol)
   Genes: 411476.11.peg.4443

10. ATP:AMP phosphotransferase Purine metabolism EC:2.7.4.11
   ATP + dAMP(2-) <-> ADP + dADP  (cytosol)
   Genes: 0000000.0.peg.4443

11. adenylate kinase (dCTP)
   AMP + dCTP <-> ADP + dCDP  (cytosol)
   Genes: 411476.11.peg.4443

12. adenylate kinase (dGTP)
   AMP + dGTP <-> ADP + dGDP  (cytosol)
   Genes: 411476.11.peg.4443

13. ITPcytidine 5-phosphotransferase, EC 2.7.4.14
   Cytidine + ITP(3-) -> CMP + H+ + IDP(3-)  (cytosol)
   Genes: 0000000.0.peg.1878 or 0000000.0.peg.2758

14. UTPcytidine 5-phosphotransferase, EC 2.7.1.48
   Cytidine + UTP -> CMP + H+ + UDP  (cytosol)
   Genes: 0000000.0.peg.1139 or 0000000.0.peg.574

15. Uridine triphosphate:AMP phosphotransferase, EC 2.7.4.10
   AMP + UTP <-> ADP + UDP  (cytosol)
   Genes: 411476.11.peg.4443

Genes: 0000000.0.peg.1849, 0000000.0.peg.4468, 411476.11.peg.4443, 0000000.0.peg.1878, 0000000.0.peg.2758, 0000000.0.peg.1139, 0000000.0.peg.574, 0000000.0.peg.2602, 0000000.0.peg.4443